# Biosynthesis of secondary metabolites - Providencia rettgeri (part 1 of 3)
KEGG pathway prg01110
Organism: Providencia rettgeri (Prokaryotes > Bacteria > Enterobacteria > Providencia)
Derived from the reference map by orthology, which does not show that the pathway is active here.
Class: Pathway map

Heme biosynthesis, plants and bacteria, glutamate => heme (module M00121, complete in this genome):
(1) L-Glutamate <=> L-Glutamyl-tRNA(Glu). tRNA(Glu) + L-Glutamate + ATP <=> L-Glutamyl-tRNA(Glu) + Diphosphate + AMP (R05578, EC 6.1.1.17). Catalysed by glutamyl-tRNA synthetase: gltX (RB151_027590).
(2) L-Glutamyl-tRNA(Glu) <=> (S)-4-Amino-5-oxopentanoate. L-Glutamyl-tRNA(Glu) + NADPH + H+ <=> (S)-4-Amino-5-oxopentanoate + tRNA(Glu) + NADP+ (R04109, EC 1.2.1.70). Catalysed by glutamyl-tRNA reductase: hemA (RB151_020490).
(3) (S)-4-Amino-5-oxopentanoate <=> 5-Aminolevulinate. 5-Aminolevulinate <=> (S)-4-Amino-5-oxopentanoate (R02272, EC 5.4.3.8). Catalysed by glutamate-1-semialdehyde 2,1-aminomutase: hemL (RB151_034070).
(4) 5-Aminolevulinate <=> Porphobilinogen. 2 5-Aminolevulinate <=> Porphobilinogen + 2 H2O (R00036, EC 4.2.1.24). Catalysed by porphobilinogen synthase: hemB (RB151_023230).
(5) Porphobilinogen <=> Hydroxymethylbilane. 4 Porphobilinogen + H2O <=> Hydroxymethylbilane + 4 Ammonia (R00084, EC 2.5.1.61). Catalysed by hydroxymethylbilane synthase: hemC (RB151_041980).
(6) Hydroxymethylbilane <=> Uroporphyrinogen III. Hydroxymethylbilane <=> Uroporphyrinogen III + H2O (R03165, EC 4.2.1.75). Catalysed by uroporphyrinogen-III synthase: hemD (RB151_041990).
(7) Uroporphyrinogen III <=> Coproporphyrinogen III. Uroporphyrinogen III <=> Coproporphyrinogen III + 4 CO2 (R03197, EC 4.1.1.37). Catalysed by uroporphyrinogen decarboxylase: hemE (RB151_004160).
(8) Coproporphyrinogen III <=> Protoporphyrinogen IX. Coproporphyrinogen III + Oxygen <=> Protoporphyrinogen IX + 2 CO2 + 2 H2O (R03220, EC 1.3.3.3). Catalysed by coproporphyrinogen III oxidase: hemF (RB151_027810). Alternatively: Coproporphyrinogen III + 2 S-Adenosyl-L-methionine <=> Protoporphyrinogen IX + 2 CO2 + 2 L-Methionine + 2 5'-Deoxyadenosine (R06895, EC 1.3.98.3). Catalysed by oxygen-independent coproporphyrinogen III oxidase: hemN_1 (RB151_002850).
(9) Protoporphyrinogen IX <=> Protoporphyrin. Protoporphyrinogen IX + 3 Quinone <=> Protoporphyrin + 3 Hydroquinone (R09489, EC 1.3.5.3). Catalysed by menaquinone-dependent protoporphyrinogen oxidase: hemG (RB151_005930).
(10) Protoporphyrin <=> Heme. Protoporphyrin + Fe2+ <=> Heme + 2 H+ (R00310, EC 4.98.1.1). Catalysed by protoporphyrin/coproporphyrin ferrochelatase: hemH (RB151_033770).

Valine/isoleucine biosynthesis, pyruvate => valine / 2-oxobutanoate => isoleucine (module M00019, complete in this genome):
(1) Pyruvate <=> (S)-2-Acetolactate. (S)-2-Acetolactate + CO2 <=> 2 Pyruvate (R00226, EC 2.2.1.6). Catalysed by acetolactate synthase I/II/III large subunit: ilvB (RB151_005520), ilvI (RB151_030570), ilvG_1 (RB151_040060), ilvG_2 (RB151_042320); acetolactate synthase I/III small subunit: ilvN (RB151_005530), ilvH (RB151_030560); acetolactate synthase II small subunit: ilvM (RB151_042310).
(2) (S)-2-Acetolactate <=> 3-Hydroxy-3-methyl-2-oxobutanoic acid (R05071, EC 1.1.1.86). Catalysed by ketol-acid reductoisomerase: ilvC (RB151_042260).
(3) 3-Hydroxy-3-methyl-2-oxobutanoic acid <=> (R)-2,3-Dihydroxy-3-methylbutanoate. (R)-2,3-Dihydroxy-3-methylbutanoate + NADP+ <=> 3-Hydroxy-3-methyl-2-oxobutanoic acid + NADPH + H+ (R04440, EC 1.1.1.86). Catalysed by ketol-acid reductoisomerase: ilvC.
Alternative to steps 2-3: (S)-2-Acetolactate => (R)-2,3-Dihydroxy-3-methylbutanoate. (R)-2,3-Dihydroxy-3-methylbutanoate + NADP+ <=> (S)-2-Acetolactate + NADPH + H+ (R04439, EC 1.1.1.86). Catalysed by ketol-acid reductoisomerase: ilvC.
(4) (R)-2,3-Dihydroxy-3-methylbutanoate <=> 3-Methyl-2-oxobutanoic acid. (R)-2,3-Dihydroxy-3-methylbutanoate <=> 3-Methyl-2-oxobutanoic acid + H2O (R04441, EC 4.2.1.9). Catalysed by dihydroxy-acid dehydratase: ilvD (RB151_042290).
(5) 3-Methyl-2-oxobutanoic acid <=> L-Valine. L-Valine + 2-Oxoglutarate <=> 3-Methyl-2-oxobutanoic acid + L-Glutamate (R01214, EC 2.6.1.42). Catalysed by branched-chain amino acid aminotransferase: ilvE (RB151_042300).
(6) New starting compound: 2-Oxobutanoate <=> (S)-2-Aceto-2-hydroxybutanoate. Pyruvate + 2-Oxobutanoate <=> (S)-2-Aceto-2-hydroxybutanoate + CO2 (R08648, EC 2.2.1.6). Catalysed by acetolactate synthase I/II/III large subunit: ilvB, ilvI, ilvG_1, ilvG_2; acetolactate synthase I/III small subunit: ilvN, ilvH; acetolactate synthase II small subunit: ilvM.
(7) (S)-2-Aceto-2-hydroxybutanoate <=> (R)-3-Hydroxy-3-methyl-2-oxopentanoate (R05069, EC 1.1.1.86). Catalysed by ketol-acid reductoisomerase: ilvC.
(8) (R)-3-Hydroxy-3-methyl-2-oxopentanoate <=> (R)-2,3-Dihydroxy-3-methylpentanoate. (R)-2,3-Dihydroxy-3-methylpentanoate + NADP+ <=> (R)-3-Hydroxy-3-methyl-2-oxopentanoate + NADPH + H+ (R05068, EC 1.1.1.86). Catalysed by ketol-acid reductoisomerase: ilvC.
(9) (R)-2,3-Dihydroxy-3-methylpentanoate <=> (S)-3-Methyl-2-oxopentanoic acid. (R)-2,3-Dihydroxy-3-methylpentanoate <=> (S)-3-Methyl-2-oxopentanoic acid + H2O (R05070, EC 4.2.1.9). Catalysed by dihydroxy-acid dehydratase: ilvD.
(10) (S)-3-Methyl-2-oxopentanoic acid <=> L-Isoleucine. L-Isoleucine + 2-Oxoglutarate <=> (S)-3-Methyl-2-oxopentanoic acid + L-Glutamate (R02199, EC 2.6.1.42). Catalysed by branched-chain amino acid aminotransferase: ilvE.

Histidine biosynthesis, PRPP => histidine (module M00026, complete in this genome):
(1) 5-Phospho-alpha-D-ribose 1-diphosphate <=> 1-(5-Phospho-D-ribosyl)-ATP. 1-(5-Phospho-D-ribosyl)-ATP + Diphosphate <=> ATP + 5-Phospho-alpha-D-ribose 1-diphosphate (R01071, EC 2.4.2.17). Catalysed by ATP phosphoribosyltransferase: hisG (RB151_012490).
(2) 1-(5-Phospho-D-ribosyl)-ATP <=> Phosphoribosyl-AMP. 1-(5-Phospho-D-ribosyl)-ATP + H2O <=> Phosphoribosyl-AMP + Diphosphate (R04035, EC 3.6.1.31). Catalysed by phosphoribosyl-AMP cyclohydrolase / phosphoribosyl-ATP pyrophosphohydrolase: hisE (RB151_012420).
(3) Phosphoribosyl-AMP <=> 5-(5-Phospho-D-ribosylaminoformimino)-1-(5-phosphoribosyl)-imidazole-4-carboxamide. Phosphoribosyl-AMP + H2O <=> 5-(5-Phospho-D-ribosylaminoformimino)-1-(5-phosphoribosyl)-imidazole-4-carboxamide (R04037, EC 3.5.4.19). Catalysed by phosphoribosyl-AMP cyclohydrolase / phosphoribosyl-ATP pyrophosphohydrolase: hisE.
(4) 5-(5-Phospho-D-ribosylaminoformimino)-1-(5-phosphoribosyl)-imidazole-4-carboxamide <=> N-(5'-Phospho-D-1'-ribulosylformimino)-5-amino-1-(5''-phospho-D-ribosyl)-4-imidazolecarboxamide (R04640, EC 5.3.1.16). Catalysed by phosphoribosylformimino-5-aminoimidazole carboxamide ribotide isomerase: hisA (RB151_012440).
(5) N-(5'-Phospho-D-1'-ribulosylformimino)-5-amino-1-(5''-phospho-D-ribosyl)-4-imidazolecarboxamide <=> D-erythro-1-(Imidazol-4-yl)glycerol 3-phosphate. N-(5'-Phospho-D-1'-ribulosylformimino)-5-amino-1-(5''-phospho-D-ribosyl)-4-imidazolecarboxamide + L-Glutamine <=> D-erythro-1-(Imidazol-4-yl)glycerol 3-phosphate + 1-(5'-Phosphoribosyl)-5-amino-4-imidazolecarboxamide + L-Glutamate (R04558, EC 4.3.2.10). Catalysed by imidazole glycerol-phosphate synthase subunit HisF: hisF (RB151_012430); imidazole glycerol-phosphate synthase subunit HisH: hisH (RB151_012450).
(6) D-erythro-1-(Imidazol-4-yl)glycerol 3-phosphate <=> 3-(Imidazol-4-yl)-2-oxopropyl phosphate. D-erythro-1-(Imidazol-4-yl)glycerol 3-phosphate <=> 3-(Imidazol-4-yl)-2-oxopropyl phosphate + H2O (R03457, EC 4.2.1.19). Catalysed by imidazoleglycerol-phosphate dehydratase / histidinol-phosphatase: hisB (RB151_012460).
(7) 3-(Imidazol-4-yl)-2-oxopropyl phosphate <=> L-Histidinol phosphate. L-Histidinol phosphate + 2-Oxoglutarate <=> 3-(Imidazol-4-yl)-2-oxopropyl phosphate + L-Glutamate (R03243, EC 2.6.1.9). Catalysed by histidinol-phosphate aminotransferase: hisC (RB151_012470), hisC2 (RB151_024970).
(8) L-Histidinol phosphate <=> L-Histidinol. L-Histidinol phosphate + H2O <=> L-Histidinol + Orthophosphate (R03013, EC 3.1.3.15). Catalysed by imidazoleglycerol-phosphate dehydratase / histidinol-phosphatase: hisB; histidinol-phosphatase: hisN (RB151_005330).
(9) L-Histidinol <=> L-Histidinal. L-Histidinol + NAD+ <=> L-Histidinal + NADH + H+ (R03012, EC 1.1.1.23). Catalysed by histidinol dehydrogenase: hisD (RB151_012480).
(10) L-Histidinal <=> L-Histidine. L-Histidinal + H2O + NAD+ <=> L-Histidine + NADH + H+ (R01163, EC 1.1.1.23). Catalysed by histidinol dehydrogenase: hisD.

Riboflavin biosynthesis, plants and bacteria, GTP => riboflavin/FMN/FAD (module M00125, complete in this genome):
(1) GTP <=> 2,5-Diamino-6-(5-phospho-D-ribosylamino)pyrimidin-4(3H)-one. GTP + 4 H2O <=> Formate + 2,5-Diamino-6-(5-phospho-D-ribosylamino)pyrimidin-4(3H)-one + 2 Orthophosphate (R00425, EC 3.5.4.25). Catalysed by GTP cyclohydrolase II: ribA (RB151_023220).
(2) 2,5-Diamino-6-(5-phospho-D-ribosylamino)pyrimidin-4(3H)-one <=> 5-Amino-6-(5'-phosphoribosylamino)uracil. 2,5-Diamino-6-(5-phospho-D-ribosylamino)pyrimidin-4(3H)-one + H2O <=> 5-Amino-6-(5'-phosphoribosylamino)uracil + Ammonia (R03459, EC 3.5.4.26). Catalysed by diaminohydroxyphosphoribosylaminopyrimidine deaminase / 5-amino-6-(5-phosphoribosylamino)uracil reductase: ribD (RB151_007180).
(3) 5-Amino-6-(5'-phosphoribosylamino)uracil <=> 5-Amino-6-(5'-phospho-D-ribitylamino)uracil. 5-Amino-6-(5'-phospho-D-ribitylamino)uracil + NADP+ <=> 5-Amino-6-(5'-phosphoribosylamino)uracil + NADPH + H+ (R03458, EC 1.1.1.193). Catalysed by diaminohydroxyphosphoribosylaminopyrimidine deaminase / 5-amino-6-(5-phosphoribosylamino)uracil reductase: ribD.
(4) 5-Amino-6-(5'-phospho-D-ribitylamino)uracil <=> 5-Amino-6-(1-D-ribitylamino)uracil. 5-Amino-6-(5'-phospho-D-ribitylamino)uracil + H2O <=> 5-Amino-6-(1-D-ribitylamino)uracil + Orthophosphate (R07280, EC 3.1.3.104). Catalysed by FMN hydrolase / 5-amino-6-(5-phospho-D-ribitylamino)uracil phosphatase: yigB (RB151_041910).
(5) New starting compound: D-Ribulose 5-phosphate <=> L-3,4-Dihydroxybutan-2-one 4-phosphate. D-Ribulose 5-phosphate <=> L-3,4-Dihydroxybutan-2-one 4-phosphate + Formate (R07281, EC 4.1.99.12). Catalysed by 3,4-dihydroxy 2-butanone 4-phosphate synthase: ribB (RB151_036150).
(6) 5-Amino-6-(1-D-ribitylamino)uracil + L-3,4-Dihydroxybutan-2-one 4-phosphate <=> 6,7-Dimethyl-8-(D-ribityl)lumazine. 5-Amino-6-(1-D-ribitylamino)uracil + L-3,4-Dihydroxybutan-2-one 4-phosphate <=> 6,7-Dimethyl-8-(D-ribityl)lumazine + 2 H2O + Orthophosphate (R04457, EC 2.5.1.78). Catalysed by 6,7-dimethyl-8-ribityllumazine synthase: ribE (RB151_007190).
(7) 6,7-Dimethyl-8-(D-ribityl)lumazine <=> Riboflavin. 2 6,7-Dimethyl-8-(D-ribityl)lumazine <=> Riboflavin + 5-Amino-6-(1-D-ribitylamino)uracil (R00066, EC 2.5.1.9). Catalysed by riboflavin synthase: ribC (RB151_019540).
(8) Riboflavin <=> FMN. ATP + Riboflavin <=> ADP + FMN (R00549, EC 2.7.1.26). Catalysed by riboflavin kinase / FMN adenylyltransferase: ribF (RB151_006810).
(9) FMN <=> FAD. ATP + FMN <=> Diphosphate + FAD (R00161, EC 2.7.7.2). Catalysed by riboflavin kinase / FMN adenylyltransferase: ribF.

Menaquinone biosynthesis, chorismate (+ polyprenyl-PP) => menaquinol (module M00116, complete in this genome):
(1) Chorismate <=> Isochorismate (R01717, EC 5.4.4.2). Catalysed by menaquinone-specific isochorismate synthase: menF (RB151_026570).
(2) Isochorismate <=> 2-Succinyl-5-enolpyruvyl-6-hydroxy-3-cyclohexene-1-carboxylate. Isochorismate + 2-Oxoglutarate <=> 2-Succinyl-5-enolpyruvyl-6-hydroxy-3-cyclohexene-1-carboxylate + CO2 (R08165, EC 2.2.1.9). Catalysed by 2-succinyl-5-enolpyruvyl-6-hydroxy-3-cyclohexene-1-carboxylate synthase: menD (RB151_026560).
(3) 2-Succinyl-5-enolpyruvyl-6-hydroxy-3-cyclohexene-1-carboxylate <=> (1R,6R)-6-Hydroxy-2-succinylcyclohexa-2,4-diene-1-carboxylate. 2-Succinyl-5-enolpyruvyl-6-hydroxy-3-cyclohexene-1-carboxylate <=> (1R,6R)-6-Hydroxy-2-succinylcyclohexa-2,4-diene-1-carboxylate + Pyruvate (R08166, EC 4.2.99.20). Catalysed by 2-succinyl-6-hydroxy-2,4-cyclohexadiene-1-carboxylate synthase: menH (RB151_026550).
(4) (1R,6R)-6-Hydroxy-2-succinylcyclohexa-2,4-diene-1-carboxylate <=> 2-Succinylbenzoate. 2-Succinylbenzoate + H2O <=> (1R,6R)-6-Hydroxy-2-succinylcyclohexa-2,4-diene-1-carboxylate (R04031, EC 4.2.1.113). Catalysed by o-succinylbenzoate synthase: menC (RB151_026530).
(5) 2-Succinylbenzoate <=> 2-Succinylbenzoyl-CoA. ATP + 2-Succinylbenzoate + CoA <=> AMP + Diphosphate + 2-Succinylbenzoyl-CoA (R04030, EC 6.2.1.26). Catalysed by o-succinylbenzoate---CoA ligase: menE_1 (RB151_026510), menE_2 (RB151_026520).
(6) 2-Succinylbenzoyl-CoA <=> 1,4-Dihydroxy-2-naphthoyl-CoA. 2-Succinylbenzoyl-CoA <=> 1,4-Dihydroxy-2-naphthoyl-CoA + H2O (R07263, EC 4.1.3.36). Catalysed by naphthoate synthase: menB (RB151_026540).
(7) 1,4-Dihydroxy-2-naphthoyl-CoA <=> 1,4-Dihydroxy-2-naphthoate. 1,4-Dihydroxy-2-naphthoyl-CoA + H2O <=> 1,4-Dihydroxy-2-naphthoate + CoA (R07262, EC 3.1.2.28). Catalysed by 1,4-dihydroxy-2-naphthoyl-CoA hydrolase: ydiI (RB151_019400).
(8) 1,4-Dihydroxy-2-naphthoate + all-trans-Polyprenyl diphosphate <=> Demethylmenaquinol. all-trans-Polyprenyl diphosphate + 1,4-Dihydroxy-2-naphthoate <=> Demethylmenaquinol + Diphosphate + CO2 (R10757, EC 2.5.1.74). Catalysed by 1,4-dihydroxy-2-naphthoate polyprenyltransferase: menA (RB151_043300).
(9) Demethylmenaquinol <=> Menaquinol. Demethylmenaquinol + S-Adenosyl-L-methionine <=> Menaquinol + S-Adenosyl-L-homocysteine (R09736, EC 2.1.1.163). Catalysed by demethylmenaquinone methyltransferase / 2-methoxy-6-polyprenyl-1,4-benzoquinol methylase: ubiE (RB151_005770).

Ubiquinone biosynthesis, prokaryotes, chorismate (+ polyprenyl-PP) => ubiquinol (module M00117, complete in this genome):
(1) Chorismate <=> 4-Hydroxybenzoate. 4-Hydroxybenzoate + Pyruvate <=> Chorismate (R01302, EC 4.1.3.40). Catalysed by chorismate lyase: ubiC (RB151_004440).
(2) 4-Hydroxybenzoate + all-trans-Polyprenyl diphosphate <=> 4-Hydroxy-3-polyprenylbenzoate. all-trans-Polyprenyl diphosphate + 4-Hydroxybenzoate <=> 4-Hydroxy-3-polyprenylbenzoate + Diphosphate (R05000, EC 2.5.1.39). Catalysed by 4-hydroxybenzoate polyprenyltransferase: ubiA (RB151_004450).
(3) 4-Hydroxy-3-polyprenylbenzoate <=> 2-Polyprenylphenol. 2-Polyprenylphenol + CO2 <=> 4-Hydroxy-3-polyprenylbenzoate (R04985, EC 4.1.1.98). Catalysed by 4-hydroxy-3-polyprenylbenzoate decarboxylase: ubiD (RB151_005850); flavin prenyltransferase: ubiX (RB151_026890).
(4) 2-Polyprenylphenol <=> 2-Polyprenyl-6-hydroxyphenol. 2-Polyprenylphenol + NADPH + H+ + Oxygen <=> 2-Polyprenyl-6-hydroxyphenol + NADP+ + H2O (R08768, EC 1.14.13.240). Catalysed by 2-polyprenylphenol 6-hydroxylase: ubiI (RB151_030080).
(5) 2-Polyprenyl-6-hydroxyphenol <=> 2-Polyprenyl-6-methoxyphenol. 2-Polyprenyl-6-hydroxyphenol + S-Adenosyl-L-methionine <=> 2-Polyprenyl-6-methoxyphenol + S-Adenosyl-L-homocysteine (R08769, EC 2.1.1.222). Catalysed by 2-polyprenyl-6-hydroxyphenyl methylase / 3-demethylubiquinone-9 3-methyltransferase: ubiG (RB151_026420).
(6) 2-Polyprenyl-6-methoxyphenol <=> 2-Methoxy-6-all-trans-polyprenyl-1,4-benzoquinol. 2-Polyprenyl-6-methoxyphenol + Oxygen <=> 2-Methoxy-6-all-trans-polyprenyl-1,4-benzoquinol + H2O (R12658, EC 1.14.13.-). Catalysed by 2-octaprenyl-6-methoxyphenol hydroxylase: ubiH (RB151_030090).
(7) 2-Methoxy-6-all-trans-polyprenyl-1,4-benzoquinol <=> 5-Methoxy-2-methyl-3-(all-trans-polyprenyl)benzene-1,4-diol. S-Adenosyl-L-methionine + 2-Methoxy-6-all-trans-polyprenyl-1,4-benzoquinol <=> S-Adenosyl-L-homocysteine + 5-Methoxy-2-methyl-3-(all-trans-polyprenyl)benzene-1,4-diol (R09737, EC 2.1.1.201). Catalysed by demethylmenaquinone methyltransferase / 2-methoxy-6-polyprenyl-1,4-benzoquinol methylase: ubiE.
(8) 5-Methoxy-2-methyl-3-(all-trans-polyprenyl)benzene-1,4-diol <=> 3-Demethylubiquinol. 5-Methoxy-2-methyl-3-(all-trans-polyprenyl)benzene-1,4-diol + Reduced acceptor + Oxygen <=> 3-Demethylubiquinol + Acceptor + H2O (R12067, EC 1.14.99.60). Catalysed by 3-demethoxyubiquinol 3-hydroxylase: ubiF (RB151_010830).
(9) 3-Demethylubiquinol <=> Ubiquinol. S-Adenosyl-L-methionine + 3-Demethylubiquinol <=> S-Adenosyl-L-homocysteine + Ubiquinol (R12657, EC 2.1.1.64). Catalysed by 2-polyprenyl-6-hydroxyphenyl methylase / 3-demethylubiquinone-9 3-methyltransferase: ubiG.

C5 isoprenoid biosynthesis, non-mevalonate pathway (module M00096, complete in this genome):
(1) D-Glyceraldehyde 3-phosphate + Pyruvate <=> 1-Deoxy-D-xylulose 5-phosphate. Pyruvate + D-Glyceraldehyde 3-phosphate <=> 1-Deoxy-D-xylulose 5-phosphate + CO2 (R05636, EC 2.2.1.7). Catalysed by 1-deoxy-D-xylulose-5-phosphate synthase: dxs (RB151_007370).
(2) 1-Deoxy-D-xylulose 5-phosphate <=> 2-C-Methyl-D-erythritol 4-phosphate. 2-C-Methyl-D-erythritol 4-phosphate + NADP+ <=> 1-Deoxy-D-xylulose 5-phosphate + NADPH + H+ (R05688, EC 1.1.1.267). Catalysed by 1-deoxy-D-xylulose-5-phosphate reductoisomerase: dxr (RB151_035440).
(3) 2-C-Methyl-D-erythritol 4-phosphate <=> 4-(Cytidine 5'-diphospho)-2-C-methyl-D-erythritol. 2-C-Methyl-D-erythritol 4-phosphate + CTP <=> 4-(Cytidine 5'-diphospho)-2-C-methyl-D-erythritol + Diphosphate (R05633, EC 2.7.7.60). Catalysed by 2-C-methyl-D-erythritol 4-phosphate cytidylyltransferase: ispD (RB151_034910).
(4) 4-(Cytidine 5'-diphospho)-2-C-methyl-D-erythritol <=> 2-Phospho-4-(cytidine 5'-diphospho)-2-C-methyl-D-erythritol. 4-(Cytidine 5'-diphospho)-2-C-methyl-D-erythritol + ATP <=> 2-Phospho-4-(cytidine 5'-diphospho)-2-C-methyl-D-erythritol + ADP (R05634, EC 2.7.1.148). Catalysed by 4-diphosphocytidyl-2-C-methyl-D-erythritol kinase: ispE (RB151_020470).
(5) 2-Phospho-4-(cytidine 5'-diphospho)-2-C-methyl-D-erythritol <=> 2-C-Methyl-D-erythritol 2,4-cyclodiphosphate. 2-Phospho-4-(cytidine 5'-diphospho)-2-C-methyl-D-erythritol <=> 2-C-Methyl-D-erythritol 2,4-cyclodiphosphate + CMP (R05637, EC 4.6.1.12). Catalysed by 2-C-methyl-D-erythritol 2,4-cyclodiphosphate synthase: ispF (RB151_034900).
(6) 2-C-Methyl-D-erythritol 2,4-cyclodiphosphate <=> 1-Hydroxy-2-methyl-2-butenyl 4-diphosphate. 2-C-Methyl-D-erythritol 2,4-cyclodiphosphate + 2 Reduced ferredoxin <=> 1-Hydroxy-2-methyl-2-butenyl 4-diphosphate + H2O + 2 Oxidized ferredoxin (R08689, EC 1.17.7.1). Catalysed by (E)-4-hydroxy-3-methylbut-2-enyl-diphosphate synthase: ispG (RB151_027880). Alternatively: 1-Hydroxy-2-methyl-2-butenyl 4-diphosphate + H2O + Oxidized flavodoxin <=> 2-C-Methyl-D-erythritol 2,4-cyclodiphosphate + Reduced flavodoxin (R10859, EC 1.17.7.3). Catalysed by (E)-4-hydroxy-3-methylbut-2-enyl-diphosphate synthase: ispG.
(7) 1-Hydroxy-2-methyl-2-butenyl 4-diphosphate <=> Isopentenyl diphosphate. 1-Hydroxy-2-methyl-2-butenyl 4-diphosphate + 2 Reduced ferredoxin + 2 H+ <=> Isopentenyl diphosphate + 2 Oxidized ferredoxin + H2O (R05884, EC 1.17.7.4). Catalysed by 4-hydroxy-3-methylbut-2-en-1-yl diphosphate reductase: ispH (RB151_006850).
(8) Isopentenyl diphosphate <=> Dimethylallyl diphosphate (R01123, EC 5.3.3.2). Catalysed by isopentenyl-diphosphate Delta-isomerase: idi (RB151_005990).

Siroheme biosynthesis, glutamyl-tRNA => siroheme (module M00846, complete in this genome):
(1) L-Glutamyl-tRNA(Glu) <=> (S)-4-Amino-5-oxopentanoate. Reaction R04109 (hemA), as in step 2 of module M00121.
(2) (S)-4-Amino-5-oxopentanoate <=> 5-Aminolevulinate. Reaction R02272 (hemL), as in step 3 of module M00121.
(3) 5-Aminolevulinate <=> Porphobilinogen. Reaction R00036 (hemB), as in step 4 of module M00121.
(4) Porphobilinogen <=> Hydroxymethylbilane. Reaction R00084 (hemC), as in step 5 of module M00121.
(5) Hydroxymethylbilane <=> Uroporphyrinogen III. Reaction R03165 (hemD), as in step 6 of module M00121.
(6) Uroporphyrinogen III <=> Precorrin 2. 2 S-Adenosyl-L-methionine + Uroporphyrinogen III <=> 2 S-Adenosyl-L-homocysteine + Precorrin 2 (R03194, EC 2.1.1.107). Catalysed by uroporphyrin-III C-methyltransferase / precorrin-2 dehydrogenase / sirohydrochlorin ferrochelatase: cysG_2 (RB151_034970); uroporphyrin-III C-methyltransferase: hemX (RB151_042000).
(7) Precorrin 2 <=> Sirohydrochlorin. Precorrin 2 + NAD+ <=> Sirohydrochlorin + NADH + H+ (R03947, EC 1.3.1.76). Catalysed by uroporphyrin-III C-methyltransferase / precorrin-2 dehydrogenase / sirohydrochlorin ferrochelatase: cysG_2.
(8) Sirohydrochlorin <=> Siroheme. Siroheme + 2 H+ <=> Fe2+ + Sirohydrochlorin (R02864, EC 4.99.1.4). Catalysed by uroporphyrin-III C-methyltransferase / precorrin-2 dehydrogenase / sirohydrochlorin ferrochelatase: cysG_2.

Ubiquinone biosynthesis, O2-independent, prokaryotes, chorismate (+ polyprenyl-PP) => ubiquinol (module M00989, complete in this genome):
(1) Chorismate <=> 4-Hydroxybenzoate. Reaction R01302 (ubiC), as in step 1 of module M00117.
(2) 4-Hydroxybenzoate + all-trans-Polyprenyl diphosphate <=> 4-Hydroxy-3-polyprenylbenzoate. Reaction R05000 (ubiA), as in step 2 of module M00117.
(3) 4-Hydroxy-3-polyprenylbenzoate <=> 2-Polyprenylphenol. Reaction R04985 (ubiD, ubiX), as in step 3 of module M00117.
(4) 2-Polyprenylphenol <=> 2-Polyprenyl-6-hydroxyphenol. 2-Polyprenylphenol + Prephenate + Acceptor <=> 2-Polyprenyl-6-hydroxyphenol + Phenylpyruvate + CO2 + Reduced acceptor (R13439, EC 1.97.1.15). Catalysed by 2-(all-trans-polyprenyl)phenol 6-hydroxylase (prephenate) UbiU: yhbU_2 (RB151_040880); 2-(all-trans-polyprenyl)phenol 6-hydroxylase (prephenate) UbiV: RB151_040890.
(5) 2-Polyprenyl-6-hydroxyphenol <=> 2-Polyprenyl-6-methoxyphenol. Reaction R08769 (ubiG), as in step 5 of module M00117.
(6) 2-Polyprenyl-6-methoxyphenol <=> 2-Methoxy-6-all-trans-polyprenyl-1,4-benzoquinol. 2-Polyprenyl-6-methoxyphenol + Prephenate + Acceptor <=> 2-Methoxy-6-all-trans-polyprenyl-1,4-benzoquinol + Phenylpyruvate + CO2 + Reduced acceptor (R13440, EC 1.97.1.15). Catalysed by 2-(all-trans-polyprenyl)phenol 6-hydroxylase (prephenate) UbiU: yhbU_2; 2-(all-trans-polyprenyl)phenol 6-hydroxylase (prephenate) UbiV: RB151_040890.
(7) 2-Methoxy-6-all-trans-polyprenyl-1,4-benzoquinol <=> 5-Methoxy-2-methyl-3-(all-trans-polyprenyl)benzene-1,4-diol. Reaction R09737 (ubiE), as in step 7 of module M00117.
(8) 5-Methoxy-2-methyl-3-(all-trans-polyprenyl)benzene-1,4-diol <=> 3-Demethylubiquinol. 5-Methoxy-2-methyl-3-(all-trans-polyprenyl)benzene-1,4-diol + Prephenate + Acceptor <=> 3-Demethylubiquinol + Phenylpyruvate + CO2 + Reduced acceptor (R13441, EC 1.97.1.15). Catalysed by 2-(all-trans-polyprenyl)phenol 6-hydroxylase (prephenate) UbiU: yhbU_2; 2-(all-trans-polyprenyl)phenol 6-hydroxylase (prephenate) UbiV: RB151_040890.
(9) 3-Demethylubiquinol <=> Ubiquinol. Reaction R12657 (ubiG), as in step 9 of module M00117.

Shikimate pathway, phosphoenolpyruvate + erythrose-4P => chorismate (module M00022, complete in this genome):
(1) Phosphoenolpyruvate + D-Erythrose 4-phosphate <=> 2-Dehydro-3-deoxy-D-arabino-heptonate 7-phosphate. Phosphoenolpyruvate + D-Erythrose 4-phosphate + H2O <=> 2-Dehydro-3-deoxy-D-arabino-heptonate 7-phosphate + Orthophosphate (R01826, EC 2.5.1.54). Catalysed by 3-deoxy-7-phosphoheptulonate synthase: aroF (RB151_010120), aroG_1 (RB151_011430), aroG_2 (RB151_019350).
(2) 2-Dehydro-3-deoxy-D-arabino-heptonate 7-phosphate <=> 3-Dehydroquinate. 2-Dehydro-3-deoxy-D-arabino-heptonate 7-phosphate <=> 3-Dehydroquinate + Orthophosphate (R03083, EC 4.2.3.4). Catalysed by 3-dehydroquinate synthase: aroB_1 (RB151_000720).
(3) 3-Dehydroquinate <=> 3-Dehydroshikimate. 3-Dehydroquinate <=> 3-Dehydroshikimate + H2O (R03084, EC 4.2.1.10). Catalysed by 3-dehydroquinate dehydratase II: aroQ (RB151_037760).
(4) 3-Dehydroshikimate <=> Shikimate. Shikimate + NADP+ <=> 3-Dehydroshikimate + NADPH + H+ (R02413, EC 1.1.1.25). Catalysed by shikimate dehydrogenase: aroE (RB151_042440).
(5) Shikimate <=> Shikimate 3-phosphate. ATP + Shikimate <=> ADP + Shikimate 3-phosphate (R02412, EC 2.7.1.71). Catalysed by shikimate kinase: aroK (RB151_000740), aroL (RB151_009920).
(6) Shikimate 3-phosphate <=> 5-O-(1-Carboxyvinyl)-3-phosphoshikimate. Phosphoenolpyruvate + Shikimate 3-phosphate <=> Orthophosphate + 5-O-(1-Carboxyvinyl)-3-phosphoshikimate (R03460, EC 2.5.1.19). Catalysed by 3-phosphoshikimate 1-carboxyvinyltransferase: aroA (RB151_013150).
(7) 5-O-(1-Carboxyvinyl)-3-phosphoshikimate <=> Chorismate. 5-O-(1-Carboxyvinyl)-3-phosphoshikimate <=> Chorismate + Orthophosphate (R01714, EC 4.2.3.5). Catalysed by chorismate synthase: aroC (RB151_027180).

Tryptophan biosynthesis, chorismate => tryptophan (module M00023, complete in this genome):
(1) Chorismate <=> Anthranilate. Chorismate + Ammonia <=> Anthranilate + Pyruvate + H2O (R00985, EC 4.1.3.27). Catalysed by anthranilate synthase component I: trpE (RB151_023400); anthranilate synthase component II: trpG_2 (RB151_023410). Alternatively: Chorismate + L-Glutamine <=> Anthranilate + Pyruvate + L-Glutamate (R00986, EC 4.1.3.27). Catalysed by anthranilate synthase component I: trpE; anthranilate synthase component II: trpG_2.
(2) Anthranilate <=> N-(5-Phospho-D-ribosyl)anthranilate. N-(5-Phospho-D-ribosyl)anthranilate + Diphosphate <=> Anthranilate + 5-Phospho-alpha-D-ribose 1-diphosphate (R01073, EC 2.4.2.18). Catalysed by anthranilate phosphoribosyltransferase: trpGD (RB151_023420).
(3) N-(5-Phospho-D-ribosyl)anthranilate <=> 1-(2-Carboxyphenylamino)-1-deoxy-D-ribulose 5-phosphate (R03509, EC 5.3.1.24). Catalysed by phosphoribosylanthranilate isomerase: trpF (RB151_044830); indole-3-glycerol phosphate synthase / phosphoribosylanthranilate isomerase: trpC (RB151_023430).
(4) 1-(2-Carboxyphenylamino)-1-deoxy-D-ribulose 5-phosphate <=> Indoleglycerol phosphate. 1-(2-Carboxyphenylamino)-1-deoxy-D-ribulose 5-phosphate <=> Indoleglycerol phosphate + CO2 + H2O (R03508, EC 4.1.1.48). Catalysed by indole-3-glycerol phosphate synthase / phosphoribosylanthranilate isomerase: trpC.
(5) Indoleglycerol phosphate <=> L-Tryptophan. L-Serine + Indoleglycerol phosphate <=> L-Tryptophan + D-Glyceraldehyde 3-phosphate + H2O (R02722, EC 4.2.1.20). Catalysed by tryptophan synthase alpha chain: trpA (RB151_023450); tryptophan synthase beta chain: trpB (RB151_023440).

Glyoxylate cycle (module M00012, complete in this genome):
(1) Acetyl-CoA + Oxaloacetate <=> Citrate. Citrate + CoA <=> Acetyl-CoA + H2O + Oxaloacetate (R00351, EC 2.3.3.1, 2.3.3.5). Catalysed by citrate synthase: gltA (RB151_011170); 2-methylcitrate synthase: prpC (RB151_029830).
(2) Citrate <=> cis-Aconitate. Citrate <=> cis-Aconitate + H2O (R01325, EC 4.2.1.3). Catalysed by aconitate hydratase 2 / 2-methylisocitrate dehydratase: acnB (RB151_030220); aconitate hydratase A / 2-methylisocitrate dehydratase: acnA (RB151_023260).
(3) cis-Aconitate <=> Isocitrate. Isocitrate <=> cis-Aconitate + H2O (R01900, EC 4.2.1.3). Catalysed by aconitate hydratase 2 / 2-methylisocitrate dehydratase: acnB; aconitate hydratase A / 2-methylisocitrate dehydratase: acnA.
(4) Isocitrate <=> Glyoxylate. Isocitrate <=> Succinate + Glyoxylate (R00479, EC 4.1.3.1). Catalysed by isocitrate/methylisocitrate lyase: aceA (RB151_004310).
(5) Acetyl-CoA + Glyoxylate <=> (S)-Malate. (S)-Malate + CoA <=> Acetyl-CoA + H2O + Glyoxylate (R00472, EC 2.3.3.9). Catalysed by malate synthase: aceB (RB151_004300).
(6) (S)-Malate <=> Oxaloacetate. (S)-Malate + NAD+ <=> Oxaloacetate + NADH + H+ (R00342, EC 1.1.1.37). Catalysed by malate dehydrogenase: mdh (RB151_041250).
